GCF_001423055 (apachecolab/GEM-Generation-Pipeline): Redox Metabolism
Organism: an organism or community that the file does not name
10 reactions and 14 genes.
The model file names no subsystems; reactions are grouped by the subsystem or pathway that their identifiers have in BiGG, VMH, KEGG or MetaCyc, so a group may be only a fragment of its pathway.

1. Aldehyde dehydrogenase  formaldehyde  NAD, EC 1.2.1.46
   Formaldehyde + H2O + NAD+ => Formate + 2 H+ + NADH  (cytosol)
   Genes: WP_055784655.1 or WP_055785808.1 or WP_055787582.1 or WP_055790080.1 or WP_055791222.1 or WP_082481176.1
   Rhea 16425, 16426; KEGG R00604; MetaNetX MNXR95732

2. BMNMSHS
   Bimane + Mycothiol (reduced) => Bimane conjugated mycothiol (mtb) + 2 H+  (cytosol)
   MetaNetX MNXR96312

3. Cys-1D-myo-inositol 2-deoxy-D-glucopyranoside synthase
   ATP + L-Cysteine + 1D-myo-inositol 2-deoxy-D-glucopyranoside => AMP + Cys-1D-myo-inositol 2-deoxy-D-glucopyranoside + 2 H+ + Diphosphate  (cytosol)
   Genes: WP_055792097.1
   MetaNetX MNXR96721

4. CYTBD2
   2 H+ [cytosol] + Menaquinol 8 [cytosol] + 0.5 O2 [cytosol] => H2O [cytosol] + 2 H+ [extracellular space] + Menaquinone 8 [cytosol]
   Genes: WP_055792941.1 and WP_055792944.1 and WP_055792947.1
   MetaNetX MNXR97032

5. Formyl coa hydrolase, EC 3.1.2.10
   Formyl-CoA(4-) + H2O => CoA + Formate + H+  (cytosol)
   Genes: WP_230670901.1
   Rhea 19741, 19742; KEGG R00521; MetaNetX MNXR99473

6. FETRANS
   Iron(II) mycobactin T <=> Fe2+ + Mycobactin T  (cytosol)
   MetaNetX MNXR99588

7. MYCTR
   2 Mycothiol (reduced) + NADP+ <=> H+ + Mycothiol (oxidized - dimer) + NADPH  (cytosol)
   Genes: WP_055794918.1
   MetaNetX MNXR101792

8. MYCTR2
   Oxidized glutathione + 2 Mycothiol (reduced) => 2 Reduced glutathione + Mycothiol (oxidized - dimer)  (cytosol)
   Genes: WP_055794918.1
   MetaNetX MNXR101793

9. CMCBTFL
   Carboxymycobactin T (R=8 carbon, final carbon is carboxyl group) [cytosol] + Iron (Fe3+) [extracellular space] => Iron(III) chelated carboxymycobactin T (R=8 carbon, final carbon is carboxyl group) [cytosol]
   Genes: WP_055785870.1 and WP_055786152.1
   MetaNetX MNXR96798

10. CMCBTFU
   Iron(III) chelated carboxymycobactin T (R=8 carbon, final carbon is carboxyl group) => Carboxymycobactin T (R=8 carbon, final carbon is carboxyl group) + Iron (Fe3+) + H+  (cytosol)
   Genes: WP_055785870.1 and WP_055786152.1
   MetaNetX MNXR96799

Genes: WP_055784655.1, WP_055785808.1, WP_055787582.1, WP_055790080.1, WP_055791222.1, WP_082481176.1, WP_055792097.1, WP_055785870.1, WP_055786152.1, WP_055792941.1, WP_055792944.1, WP_055792947.1, WP_230670901.1, WP_055794918.1